One subsystem of AGORA2 Moraxella catarrhalis 12P80B1, a genome-scale metabolic model of Moraxella catarrhalis 12P80B1, version 2.01: 100 reactions and 103 genes.
Reactions are grouped by the subsystem they have in other AGORA2 strains.

1. Demand for ATP, Cytosolic
   ATP + H2O => ADP + H+ + phosphate  (cytoplasm)
   MetaNetX MNXR892

2. DNA replication
   => DNA replication  (cytoplasm)
   Genes: E9O_05016 and E9O_05031 and E9O_00589 and unknown genes and E9O_07143 and E9O_05726 and unknown gene and E9O_09374 and E9O_08107 and E9O_07138 and E9O_02713 and unknown genes and E9O_09004 and (E9O_06676 or E9O_09379) and unknown gene and E9O_00355 and E9O_00789 and E9O_04841 and E9O_09364 and unknown gene and E9O_07383

3. Protein biosynthesis
   => Protein biosynthesis  (cytoplasm)
   Genes: E9O_02636 and E9O_03729 and E9O_04129 and E9O_08804 and E9O_03624 and E9O_09554 and E9O_01094 and E9O_03634 and E9O_06706 and E9O_03749 and E9O_09384 and E9O_03659 and E9O_03694 and E9O_03684 and unknown gene and E9O_03629 and E9O_02222 and E9O_03714 and E9O_09144 and E9O_01004 and E9O_02237 and E9O_03544 and E9O_05236 and E9O_03704 and E9O_02631 and E9O_07918 and E9O_03619 and E9O_03709 and E9O_03419 and E9O_03644 and E9O_05731 and E9O_03614 and E9O_08147 and E9O_03679 and (E9O_06656 or E9O_06661) and E9O_05046 and E9O_02723 and unknown gene and E9O_06336 and E9O_03639 and E9O_03414 and E9O_02833 and E9O_03489 and E9O_05241 and E9O_02823 and E9O_03689 and E9O_08854 and E9O_03724 and E9O_03674 and E9O_02626 and E9O_03599 and E9O_04359 and E9O_08859 and unknown gene and E9O_03594 and E9O_03669 and E9O_06701 and E9O_04124 and E9O_03699 and E9O_09434 and E9O_02828 and E9O_03654 and E9O_04354 and E9O_03584 and E9O_09019 and (E9O_03739 or E9O_03734) and E9O_04501 and E9O_08799 and E9O_07133 and E9O_06666 and E9O_03664 and E9O_01937 and E9O_03649 and unknown gene and E9O_08869 and E9O_03769 and (E9O_00440 or E9O_00445)

4. RNA transcription
   => RNA transcription  (cytoplasm)
   Genes: E9O_03099 and (E9O_01772 or E9O_01767) and unknown gene and E9O_03744 and E9O_07683 and unknown gene and E9O_02621 and unknown gene and E9O_02227 and E9O_09389 and unknown gene and E9O_01039 and E9O_00090

Boundary reactions, cytoplasm, leaves the system: 4-Hydroxy-benzyl alcohol; 5-deoxyribose; S-Adenosyl-4-methylthio-2-oxobutanoate; Sodium; Biotin; 5-Deoxyadenosine; L-homocysteine; [ThiS protein].

Boundary reactions, extracellular, both ways: meso-2,6-Diaminoheptanedioate; 7-Aminoclonazepam; Acetate; Adenosine; 2-Oxoglutarate; L-alanine; L-alanyl-L-aspartate; L-alanyl-L-glutamine; L-alanyl-L-glutamate; L-alanylglycine; L-alanyl-L-histidine; L-alanyl-L-leucine; L-alanyl-L-threonine; 7-Amino Nitrozepam; L-arginine; Arsenobetaine; L-asparagine; calcium(2+); Cadmium; L-cysteinylglycine; Chloramphenicol; Chloride; Carbon dioxide; Co2+; Cu2+; Clonazepam; Fe2+; Fe3+; Folate; L-glutamate; Glycyl-L-asparagine; Glycyl-L-aspartate; glycine betaine; Gly-Cys; Glycyl-L-glutamine; Glycyl-L-glutamate; Glycylleucine; Glycyl-L-methionine; Glycylphenylalanine; Glycylproline; Glycyl-L-tyrosine; proton; Water; Hg2+; L-histidine; potassium; L-lactate; L-malate; D-Methionine; L-methionine; L-methionyl-L-alanine; L-methionine-R-sulfoxide; L-Methionine Sulfoxide; magnesium; Mn2+; Menaquinone 8; Nitrous oxide; Sodium; Nicotinate; Nitrosochloramphenicol; Ammonium; Nitric oxide; Nitrite; Nitrate; Nitrazepam, Benzalin, Neozepam; O2; oxalate(2-); Lead; Protoheme; hydrogenphosphate; Pimelate; (R)-Pantothenate; L-proline; Putrescine; Riboflavin; L-serine; sulfate; Spermidine; Succinate; Thiamin; L-tryptophan; thiosulfate(2-); uracil; Zinc.

Boundary reactions, cytoplasm, both ways: Produced biomass; Peptidoglycan polymer (n-1 subunits); Sulfur; Thiocarboxy-[ThiS protein].

Genes: E9O_05016, E9O_05031, E9O_00589, E9O_07143, E9O_05726, E9O_09374, E9O_08107, E9O_07138, E9O_02713, E9O_09004, E9O_06676, E9O_09379, E9O_00355, E9O_00789, E9O_04841, E9O_09364, E9O_07383, E9O_02636, E9O_03729, E9O_04129, E9O_08804, E9O_03624, E9O_09554, E9O_01094, E9O_03634, E9O_06706, E9O_03749, E9O_09384, E9O_03659, E9O_03694, E9O_03684, E9O_03629, E9O_02222, E9O_03714, E9O_09144, E9O_01004, E9O_02237, E9O_03544, E9O_05236, E9O_03704, E9O_02631, E9O_07918, E9O_03619, E9O_03709, E9O_03419, E9O_03644, E9O_05731, E9O_03614, E9O_08147, E9O_03679, E9O_06656, E9O_06661, E9O_05046, E9O_02723, E9O_06336, E9O_03639, E9O_03414, E9O_02833, E9O_03489, E9O_05241, E9O_02823, E9O_03689, E9O_08854, E9O_03724, E9O_03674, E9O_02626, E9O_03599, E9O_04359, E9O_08859, E9O_03594, E9O_03669, E9O_06701, E9O_04124, E9O_03699, E9O_09434, E9O_02828, E9O_03654, E9O_04354, E9O_03584, E9O_09019, E9O_03739, E9O_03734, E9O_04501, E9O_08799, E9O_07133, E9O_06666, E9O_03664, E9O_01937, E9O_03649, E9O_08869, E9O_03769, E9O_00440, E9O_00445, E9O_03099, E9O_01772, E9O_01767, E9O_03744, E9O_07683, E9O_02621, E9O_02227, E9O_09389, E9O_01039, E9O_00090

Subsystem: Exchange/demand reaction